KBase model GCF_000230555.1: Nitrogen metabolism
Organism: Pelagibacterium halotolerans B2
5 reactions and 5 genes.
The model file names no subsystems; reactions are grouped by the subsystem or pathway that their identifiers have in BiGG, VMH, KEGG or MetaCyc, so a group may be only a fragment of its pathway.

1. ammonium-hydroxide:NADP+ oxidoreductase (rxn00568_c0), EC 1.6.6.-, 1.7.1.15, 1.7.1.4
   3 NADH + 5 H+ + Nitrite => 2 H2O + 3 NAD + NH3  (cytosol)
   Genes: KKY_RS11325 and KKY_RS11320 and KKY_RS11315

2. carbonate hydro-lyase (carbon-dioxide-forming) (rxn00102_c0), EC 4.2.1.1
   H+ + H2CO3 <=> H2O + CO2  (cytosol)
   Genes: KKY_RS15625

3. Nitrite reductase (NAD(P)H) (rxn00569_c0), EC 1.7.1.4
   3 NADPH + 5 H+ + Nitrite => 2 H2O + 3 NADP + NH3  (cytosol)
   Genes: KKY_RS11325 or KKY_RS11320

4. Cyanate C-N-lyase (rxn02529_c0), EC 4.2.1.104
   H+ + H2CO3 + Cyanate <=> CO2 + Carbamate  (cytosol)
   Genes: KKY_RS11625

5. carbamate hydro-lyase (rxn05064_c0), EC 3.5.1.110, 4.2.1.104
   2 H+ + Carbamate <=> CO2 + NH3  (cytosol)
   Genes: KKY_RS11625